AGORA2 Acinetobacter baumannii OIFC137: Fatty acid synthesis
Organism: Acinetobacter baumannii OIFC137
131 reactions and 27 genes.

reaction | equation | compartment | EC | gene rule | PMID
10-methyl-trans-undec-2-enoyl-ACPNAD+ oxidoreductase (A-specific) | 10-methyl-trans-undec-2-enoyl-ACP + H+ + NADH => 10-methyl-undecanoyl-ACP + NAD+ | cytosol | 1.3.1.9 | ACIN3137_RS20595 | -
10-methyl-undecanoyl-ACPmalonyl-[acyl-carrier-protein] C-acyltransferase (decarboxylating) | 10-methyl-undecanoyl-ACP + H+ + Malonyl-[acyl-carrier protein] => 12-methyl-3-oxo-tridecanoyl-ACP + acyl carrier protein + CO2 | cytosol | 2.3.1.41 | unknown gene and ACIN3137_RS05515 | -
12-methyl-3-oxo-tridecanoyl-ACPNADP+ oxidoreductase | 12-methyl-3-oxo-tridecanoyl-ACP + H+ + NADPH <=> 12-methyl-3-hydroxy-tridecanoyl-ACP + NADP+ | cytosol | 1.1.1.100 | ACIN3137_RS10295 or ACIN3137_RS22705 or ACIN3137_RS22640 or ACIN3137_RS21915 or ACIN3137_RS09405 | -
Fatty-acyl-ACP synthase (n-C14:0ACP), reversed | acyl carrier protein + CO2 + H2O + Myristoyl-ACP (n-C14:0ACP) + 2 NADP+ => Dodecanoyl-ACP (n-C12:0ACP) + 3 H+ + Malonyl-[acyl-carrier protein] + 2 NADPH | cytosol | - | - | -
3-oxoacyl-[acyl-carrier-protein] synthase (n-C14:0) | Dodecanoyl-ACP (n-C12:0ACP) + H+ + Malonyl-[acyl-carrier protein] => 3-Oxotetradecanoyl-[acyl-carrier protein] + acyl carrier protein + CO2 | cytosol | 2.3.1.41 | (unknown gene and ACIN3137_RS05515) or (ACIN3137_RS22120 or ACIN3137_RS18485) | -
3-oxoacyl-[acyl-carrier-protein] reductase (n-C14:0) | 3-Oxotetradecanoyl-[acyl-carrier protein] + H+ + NADPH <=> (R)-3-Hydroxytetradecanoyl-[acyl-carrier protein] + NADP+ | cytosol | 1.1.1.100 | ACIN3137_RS10295 or ACIN3137_RS22705 or ACIN3137_RS22640 or ACIN3137_RS21915 or ACIN3137_RS09405 | -
3-hydroxyacyl-[acyl-carrier-protein] dehydratase (n-C14:0) | (R)-3-Hydroxytetradecanoyl-[acyl-carrier protein] => H2O + trans-Tetradec-2-enoyl-[acyl-carrier protein] | cytosol | 4.2.1.59 | - | -
enoyl-[acyl-carrier-protein] reductase (NADH) (n-C14:0) | H+ + NADH + trans-Tetradec-2-enoyl-[acyl-carrier protein] => Myristoyl-ACP (n-C14:0ACP) + NAD+ | cytosol | 1.3.1.9 | ACIN3137_RS20595 | -
3-oxoacyl-[acyl-carrier-protein] synthase (n-C16:0) | H+ + Malonyl-[acyl-carrier protein] + Myristoyl-ACP (n-C14:0ACP) => 3-Oxohexadecanoyl-[acyl-carrier protein] + acyl carrier protein + CO2 | cytosol | 2.3.1.41 | (ACIN3137_RS05515 and unknown gene) or (ACIN3137_RS18485 or ACIN3137_RS22120) | -
3-oxoacyl-[acyl-carrier-protein] reductase (n-C16:0) | 3-Oxohexadecanoyl-[acyl-carrier protein] + H+ + NADPH <=> R-3-hydroxypalmitoyl-[acyl-carrier protein] + NADP+ | cytosol | 1.1.1.100 | ACIN3137_RS22640 or ACIN3137_RS09405 or ACIN3137_RS21915 or ACIN3137_RS10295 or ACIN3137_RS22705 | -
3-oxoacyl-[acyl-carrier-protein] synthase (n-C10:0) | H+ + Malonyl-[acyl-carrier protein] + Octanoyl-ACP (n-C8:0ACP) => 3-Oxodecanoyl-[acyl-carrier protein] + acyl carrier protein + CO2 | cytosol | 2.3.1.41 | (ACIN3137_RS05515 and unknown gene) or (ACIN3137_RS22120 or ACIN3137_RS18485) | -
3-oxoacyl-[acyl-carrier-protein] reductase (n-C10:0) | 3-Oxodecanoyl-[acyl-carrier protein] + H+ + NADPH <=> (R)-3-Hydroxydecanoyl-[acyl-carrier protein] + NADP+ | cytosol | 1.1.1.100 | ACIN3137_RS22640 or ACIN3137_RS09405 or ACIN3137_RS21915 or ACIN3137_RS10295 or ACIN3137_RS22705 | -
3-hydroxyacyl-[acyl-carrier-protein] dehydratase (n-C10:0) | (R)-3-Hydroxydecanoyl-[acyl-carrier protein] => H2O + trans-Dec-2-enoyl-[acyl-carrier protein] | cytosol | 4.2.1.59 | - | -
enoyl-[acyl-carrier-protein] reductase (NADH) (n-C10:0) | H+ + NADH + trans-Dec-2-enoyl-[acyl-carrier protein] => Decanoyl-ACP (n-C10:0ACP) + NAD+ | cytosol | 1.3.1.9 | ACIN3137_RS20595 | -
3-oxoacyl-[acyl-carrier-protein] synthase (n-C12:0) | Decanoyl-ACP (n-C10:0ACP) + H+ + Malonyl-[acyl-carrier protein] => 3-Oxododecanoyl-[acyl-carrier protein] + acyl carrier protein + CO2 | cytosol | 2.3.1.41 | (unknown gene and ACIN3137_RS05515) or (ACIN3137_RS22120 or ACIN3137_RS18485) | -
3-oxoacyl-[acyl-carrier-protein] reductase (n-C12:0) | 3-Oxododecanoyl-[acyl-carrier protein] + H+ + NADPH <=> (R)-3-Hydroxydodecanoyl-[acyl-carrier protein] + NADP+ | cytosol | 1.1.1.100 | ACIN3137_RS09405 or ACIN3137_RS21915 or ACIN3137_RS22640 or ACIN3137_RS22705 or ACIN3137_RS10295 | -
3-hydroxyacyl-[acyl-carrier-protein] dehydratase (n-C12:0) | (R)-3-Hydroxydodecanoyl-[acyl-carrier protein] => H2O + trans-Dodec-2-enoyl-[acyl-carrier protein] | cytosol | 4.2.1.59 | - | -
enoyl-[acyl-carrier-protein] reductase (NADH) (n-C12:0) | H+ + NADH + trans-Dodec-2-enoyl-[acyl-carrier protein] => Dodecanoyl-ACP (n-C12:0ACP) + NAD+ | cytosol | 1.3.1.9 | ACIN3137_RS20595 | -
10-methyl-dodecanoyl-ACPmalonyl-[acyl-carrier-protein] C-acyltransferase (decarboxylating) | 10-methyl-dodecanoyl-ACP + H+ + Malonyl-[acyl-carrier protein] => 12-methyl-3-oxo-tetra-decanoyl-ACP + acyl carrier protein + CO2 | cytosol | 2.3.1.41 | unknown gene and ACIN3137_RS05515 | -
12-methyl-3-oxo-tetra-decanoyl-ACPNADP+ oxidoreductase | 12-methyl-3-oxo-tetra-decanoyl-ACP + H+ + NADPH <=> 12-methyl-3-hydroxy-tetra-decanoyl-ACP + NADP+ | cytosol | 1.1.1.100 | ACIN3137_RS10295 or ACIN3137_RS22705 or ACIN3137_RS22640 or ACIN3137_RS09405 or ACIN3137_RS21915 | -
12-methyl-3-hydroxy-tetra-decanoyl-ACP hydro-lyase | 12-methyl-3-hydroxy-tetra-decanoyl-ACP => 12-methyl-trans-tetra-dec-2-enoyl-ACP + H2O | cytosol | 4.2.1.59 | - | -
12-methyl-trans-tetra-dec-2-enoyl-ACPNAD+ oxidoreductase (A-specific) | 12-methyl-trans-tetra-dec-2-enoyl-ACP + H+ + NADH => 12-methyl-tetra-decanoyl-ACP + NAD+ | cytosol | 1.3.1.9 | ACIN3137_RS20595 | -
12-methyl-tetra-decanoyl-ACPmalonyl-[acyl-carrier-protein] C-acyltransferase (decarboxylating) | 12-methyl-tetra-decanoyl-ACP + H+ + Malonyl-[acyl-carrier protein] => 14-methyl-3-oxo-hexa-decanoyl-ACP + acyl carrier protein + CO2 | cytosol | 2.3.1.41 | ACIN3137_RS05515 and unknown gene | -
14-methyl-3-oxo-hexa-decanoyl-ACPNADP+ oxidoreductase | 14-methyl-3-oxo-hexa-decanoyl-ACP + H+ + NADPH <=> 14-methyl-3-hydroxy-hexa-decanoyl-ACP + NADP+ | cytosol | 1.1.1.100 | ACIN3137_RS09405 or ACIN3137_RS21915 or ACIN3137_RS22640 or ACIN3137_RS22705 or ACIN3137_RS10295 | -
14-methyl-3-hydroxy-hexa-decanoyl-ACP hydro-lyase | 14-methyl-3-hydroxy-hexa-decanoyl-ACP => 14-methyl-trans-hexa-dec-2-enoyl-ACP + H2O | cytosol | 4.2.1.59 | - | -
14-methyl-trans-hexa-dec-2-enoyl-ACPNAD+ oxidoreductase (A-specific) | 14-methyl-trans-hexa-dec-2-enoyl-ACP + H+ + NADH => 14-methyl-hexa-decanoyl-ACP + NAD+ | cytosol | 1.3.1.9 | ACIN3137_RS20595 | -
11-methyl-dodecanoyl-ACPmalonyl-[acyl-carrier-protein] C-acyltransferase (decarboxylating) | 11-methyl-dodecanoyl-ACP + H+ + Malonyl-[acyl-carrier protein] => 13-methyl-3-oxo-tetra-decanoyl-ACP + acyl carrier protein + CO2 | cytosol | 2.3.1.41 | ACIN3137_RS05515 and unknown gene | -
13-methyl-3-oxo-tetra-decanoyl-ACPNADP+ oxidoreductase | 13-methyl-3-oxo-tetra-decanoyl-ACP + H+ + NADPH <=> 13-methyl-3-hydroxy-tetra-decanoyl-ACP + NADP+ | cytosol | 1.1.1.100 | ACIN3137_RS10295 or ACIN3137_RS22705 or ACIN3137_RS22640 or ACIN3137_RS09405 or ACIN3137_RS21915 | -
13-methyl-3-hydroxy-tetra-decanoyl-ACP hydro-lyase | 13-methyl-3-hydroxy-tetra-decanoyl-ACP => 13-methyl-trans-tetra-dec-2-enoyl-ACP + H2O | cytosol | 4.2.1.59 | - | -
13-methyl-trans-tetra-dec-2-enoyl-ACPNAD+ oxidoreductase (A-specific) | 13-methyl-trans-tetra-dec-2-enoyl-ACP + H+ + NADH => 13-methyl-tetra-decanoyl-ACP + NAD+ | cytosol | 1.3.1.9 | ACIN3137_RS20595 | -
13-methyl-tetra-decanoyl-ACPmalonyl-[acyl-carrier-protein] C-acyltransferase (decarboxylating) | 13-methyl-tetra-decanoyl-ACP + H+ + Malonyl-[acyl-carrier protein] => 15-methyl-3-oxo-hexa-decanoyl-ACP + acyl carrier protein + CO2 | cytosol | 2.3.1.41 | unknown gene and ACIN3137_RS05515 | -
15-methyl-3-oxo-hexa-decanoyl-ACPNADP+ oxidoreductase | 15-methyl-3-oxo-hexa-decanoyl-ACP + H+ + NADPH <=> 15-methyl-3-hydroxy-hexa-decanoyl-ACP + NADP+ | cytosol | 1.1.1.100 | ACIN3137_RS22640 or ACIN3137_RS09405 or ACIN3137_RS21915 or ACIN3137_RS10295 or ACIN3137_RS22705 | -
15-methyl-3-hydroxy-hexa-decanoyl-ACP hydro-lyase | 15-methyl-3-hydroxy-hexa-decanoyl-ACP => 15-methyl-trans-hexa-dec-2-enoyl-ACP + H2O | cytosol | 4.2.1.59 | - | -
15-methyl-trans-hexa-dec-2-enoyl-ACPNAD+ oxidoreductase (A-specific) | 15-methyl-trans-hexa-dec-2-enoyl-ACP + H+ + NADH => 15-methyl-hexa-decanoyl-ACP + NAD+ | cytosol | 1.3.1.9 | ACIN3137_RS20595 | -
12-methyl-tridecanoyl-ACPmalonyl-[acyl-carrier-protein] C-acyltransferase (decarboxylating) | 12-methyl-tridecanoyl-ACP + H+ + Malonyl-[acyl-carrier protein] => 14-methyl-3-oxo-pentadecanoyl-ACP + acyl carrier protein + CO2 | cytosol | 2.3.1.41 | unknown gene and ACIN3137_RS05515 | -
14-methyl-3-oxo-pentadecanoyl-ACPNADP+ oxidoreductase | 14-methyl-3-oxo-pentadecanoyl-ACP + H+ + NADPH <=> 14-methyl-3-hydroxy-pentadecanoyl-ACP + NADP+ | cytosol | 1.1.1.100 | ACIN3137_RS10295 or ACIN3137_RS22705 or ACIN3137_RS22640 or ACIN3137_RS21915 or ACIN3137_RS09405 | -
3-oxoacyl-[acyl-carrier-protein] synthase (n-C18:0) | H+ + Malonyl-[acyl-carrier protein] + Palmitoyl-ACP (n-C16:0ACP) => 3-Oxooctadecanoyl-[acyl-carrier protein] + acyl carrier protein + CO2 | cytosol | 2.3.1.41 | ACIN3137_RS05515 and unknown gene | -
3-oxoacyl-[acyl-carrier-protein] reductase (n-C18:0) | 3-Oxooctadecanoyl-[acyl-carrier protein] + H+ + NADPH <=> (R)-3-Hydroxyoctadecanoyl-[acyl-carrier protein] + NADP+ | cytosol | 1.1.1.100 | ACIN3137_RS09405 or ACIN3137_RS21915 or ACIN3137_RS22640 or ACIN3137_RS22705 or ACIN3137_RS10295 | -
3-hydroxyacyl-[acyl-carrier-protein] dehydratase (n-C18:0) | (R)-3-Hydroxyoctadecanoyl-[acyl-carrier protein] => H2O + trans-octadec-2-enoyl-[acyl-carrier protein] | cytosol | 4.2.1.59 | - | -
enoyl-[acyl-carrier-protein] reductase (NADH) (n-C18:0) | H+ + NADH + trans-octadec-2-enoyl-[acyl-carrier protein] => NAD+ + Octadecanoyl-ACP (n-C18:0ACP) | cytosol | 1.3.1.9 | ACIN3137_RS20595 | -
2-methylpropionyl-ACPmalonyl-[acyl-carrier-protein] C-acyltransferase (decarboxylating) | 2-methylpropionyl-ACP,isobutyryl-ACP + H+ + Malonyl-[acyl-carrier protein] => 4-methyl-3-oxo-pentanoyl-ACP + acyl carrier protein + CO2 | cytosol | 2.3.1.41 | unknown gene and ACIN3137_RS05515 | -
4-methyl-3-oxo-pentanoyl-ACPNADP+ oxidoreductase | 4-methyl-3-oxo-pentanoyl-ACP + H+ + NADPH <=> 4-methyl-3-hydroxy-pentanoyl-ACP + NADP+ | cytosol | 1.1.1.100 | ACIN3137_RS09405 or ACIN3137_RS21915 or ACIN3137_RS22640 or ACIN3137_RS22705 or ACIN3137_RS10295 | -
3-methylbutanoyl-ACPmalonyl-[acyl-carrier-protein] C-acyltransferase (decarboxylating) | 3-methylbutanoyl-ACP,isovaleryl-ACP + H+ + Malonyl-[acyl-carrier protein] => 5-methyl-3-oxo-hexanoyl-ACP + acyl carrier protein + CO2 | cytosol | 2.3.1.41 | ACIN3137_RS05515 and unknown gene | -
5-methyl-3-oxo-hexanoyl-ACPNADP+ oxidoreductase | 5-methyl-3-oxo-hexanoyl-ACP + H+ + NADPH <=> 5-methyl-3-hydroxy-hexanoyl-ACP + NADP+ | cytosol | 1.1.1.100 | ACIN3137_RS21915 or ACIN3137_RS09405 or ACIN3137_RS22640 or ACIN3137_RS22705 or ACIN3137_RS10295 | -
5-methyl-3-hydroxy-hexanoyl-ACP hydro-lyase | 5-methyl-3-hydroxy-hexanoyl-ACP => 5-methyl-trans-hex-2-enoyl-ACP + H2O | cytosol | 4.2.1.59 | - | -
5-methyl-trans-hex-2-enoyl-ACPNAD+ oxidoreductase (A-specific) | 5-methyl-trans-hex-2-enoyl-ACP + H+ + NADH => 5-methyl-hexanoyl-ACP + NAD+ | cytosol | 1.3.1.9 | ACIN3137_RS20595 | -
5-methyl-hexanoyl-ACPmalonyl-[acyl-carrier-protein] C-acyltransferase (decarboxylating) | 5-methyl-hexanoyl-ACP + H+ + Malonyl-[acyl-carrier protein] => 7-methyl-3-oxo-octanoyl-ACP + acyl carrier protein + CO2 | cytosol | 2.3.1.41 | unknown gene and ACIN3137_RS05515 | -
7-methyl-3-oxo-octanoyl-ACPNADP+ oxidoreductase | 7-methyl-3-oxo-octanoyl-ACP + H+ + NADPH <=> 7-methyl-3-hydroxy-octanoyl-ACP + NADP+ | cytosol | 1.1.1.100 | ACIN3137_RS09405 or ACIN3137_RS21915 or ACIN3137_RS22640 or ACIN3137_RS22705 or ACIN3137_RS10295 | -
7-methyl-3-hydroxy-octanoyl-ACP hydro-lyase | 7-methyl-3-hydroxy-octanoyl-ACP => 7-methyl-trans-oct-2-enoyl-ACP + H2O | cytosol | 4.2.1.59 | - | -
7-methyl-trans-oct-2-enoyl-ACPNAD+ oxidoreductase (A-specific) | 7-methyl-trans-oct-2-enoyl-ACP + H+ + NADH => 7-methyl-octanoyl-ACP + NAD+ | cytosol | 1.3.1.9 | ACIN3137_RS20595 | -
7-methyl-octanoyl-ACPmalonyl-[acyl-carrier-protein] C-acyltransferase (decarboxylating) | 7-methyl-octanoyl-ACP + H+ + Malonyl-[acyl-carrier protein] => 9-methyl-3-oxo-decanoyl-ACP + acyl carrier protein + CO2 | cytosol | 2.3.1.41 | unknown gene and ACIN3137_RS05515 | -
9-methyl-3-oxo-decanoyl-ACPNADP+ oxidoreductase | 9-methyl-3-oxo-decanoyl-ACP + H+ + NADPH <=> 9-methyl-3-hydroxy-decanoyl-ACP + NADP+ | cytosol | 1.1.1.100 | ACIN3137_RS22705 or ACIN3137_RS10295 or ACIN3137_RS09405 or ACIN3137_RS21915 or ACIN3137_RS22640 | -
9-methyl-3-hydroxy-decanoyl-ACP hydro-lyase | 9-methyl-3-hydroxy-decanoyl-ACP => 9-methyl-trans-dec-2-enoyl-ACP + H2O | cytosol | 4.2.1.59 | - | -
9-methyl-trans-dec-2-enoyl-ACPNAD+ oxidoreductase (A-specific) | 9-methyl-trans-dec-2-enoyl-ACP + H+ + NADH => 9-methyl-decanoyl-ACP + NAD+ | cytosol | 1.3.1.9 | ACIN3137_RS20595 | -
9-methyl-decanoyl-ACPmalonyl-[acyl-carrier-protein] C-acyltransferase (decarboxylating) | 9-methyl-decanoyl-ACP + H+ + Malonyl-[acyl-carrier protein] => 11-methyl-3-oxo-dodecanoyl-ACP + acyl carrier protein + CO2 | cytosol | 2.3.1.41 | ACIN3137_RS05515 and unknown gene | -
11-methyl-3-oxo-dodecanoyl-ACPNADP+ oxidoreductase | 11-methyl-3-oxo-dodecanoyl-ACP + H+ + NADPH <=> 11-methyl-3-hydroxy-dodecanoyl-ACP + NADP+ | cytosol | 1.1.1.100 | ACIN3137_RS10295 or ACIN3137_RS22705 or ACIN3137_RS22640 or ACIN3137_RS21915 or ACIN3137_RS09405 | -
11-methyl-3-hydroxy-dodecanoyl-ACP hydro-lyase | 11-methyl-3-hydroxy-dodecanoyl-ACP => 11-methyl-trans-dodec-2-enoyl-ACP + H2O | cytosol | 4.2.1.59 | - | -
11-methyl-trans-dodec-2-enoyl-ACPNAD+ oxidoreductase (A-specific) | 11-methyl-trans-dodec-2-enoyl-ACP + H+ + NADH => 11-methyl-dodecanoyl-ACP + NAD+ | cytosol | 1.3.1.9 | ACIN3137_RS20595 | -
4-methyl-3-oxo-hexanoyl-ACPmalonyl-[acyl-carrier-protein] C-acyltransferase (decarboxylating) | 2-methylbutanoyl-ACP,2-methylbutyryl-ACP + H+ + Malonyl-[acyl-carrier protein] => 4-methyl-3-oxo-hexanoyl-ACP + acyl carrier protein + CO2 | cytosol | 2.3.1.41 | ACIN3137_RS05515 and unknown gene | -
4-methyl-3-oxo-hexanoyl-ACPNADP+ oxidoreductase | 4-methyl-3-oxo-hexanoyl-ACP + H+ + NADPH <=> 4-methyl-3-hydroxy-hexanoyl-ACP + NADP+ | cytosol | 1.1.1.100 | ACIN3137_RS22705 or ACIN3137_RS10295 or ACIN3137_RS09405 or ACIN3137_RS21915 or ACIN3137_RS22640 | -
4-methyl-3-hydroxy-hexanoyl-ACP hydro-lyase | 4-methyl-3-hydroxy-hexanoyl-ACP => 4-methyl-trans-hex-2-enoyl-ACP + H2O | cytosol | 4.2.1.59 | - | -
4-methyl-trans-hex-2-enoyl-ACPNAD+ oxidoreductase (A-specific) | 4-methyl-trans-hex-2-enoyl-ACP + H+ + NADH => 4-methyl-hexanoyl-ACP + NAD+ | cytosol | 1.3.1.9 | ACIN3137_RS20595 | -
4-methyl-hexanoyl-ACPmalonyl-[acyl-carrier-protein] C-acyltransferase (decarboxylating) | 4-methyl-hexanoyl-ACP + H+ + Malonyl-[acyl-carrier protein] => 6-methyl-3-oxo-octanoyl-ACP + acyl carrier protein + CO2 | cytosol | 2.3.1.41 | ACIN3137_RS05515 and unknown gene | -
6-methyl-3-oxo-octanoyl-ACPNADP+ oxidoreductase | 6-methyl-3-oxo-octanoyl-ACP + H+ + NADPH <=> 6-methyl-3-hydroxy-octanoyl-ACP + NADP+ | cytosol | 1.1.1.100 | ACIN3137_RS22640 or ACIN3137_RS21915 or ACIN3137_RS09405 or ACIN3137_RS10295 or ACIN3137_RS22705 | -
6-methyl-3-hydroxy-octanoyl-ACP hydro-lyase | 6-methyl-3-hydroxy-octanoyl-ACP => 6-methyl-trans-oct-2-enoyl-ACP + H2O | cytosol | 4.2.1.59 | - | -
6-methyl-trans-oct-2-enoyl-ACPNAD+ oxidoreductase (A-specific) | 6-methyl-trans-oct-2-enoyl-ACP + H+ + NADH => 6-methyl-octanoyl-ACP + NAD+ | cytosol | 1.3.1.9 | ACIN3137_RS20595 | -
6-methyl-octanoyl-ACPmalonyl-[acyl-carrier-protein] C-acyltransferase (decarboxylating) | 6-methyl-octanoyl-ACP + H+ + Malonyl-[acyl-carrier protein] => 8-methyl-3-oxo-decanoyl-ACP + acyl carrier protein + CO2 | cytosol | 2.3.1.41 | ACIN3137_RS05515 and unknown gene | -
8-methyl-3-oxo-decanoyl-ACPNADP+ oxidoreductase | 8-methyl-3-oxo-decanoyl-ACP + H+ + NADPH <=> 8-methyl-3-hydroxy-decanoyl-ACP + NADP+ | cytosol | 1.1.1.100 | ACIN3137_RS22705 or ACIN3137_RS10295 or ACIN3137_RS21915 or ACIN3137_RS09405 or ACIN3137_RS22640 | -
8-methyl-3-hydroxy-decanoyl-ACP hydro-lyase | 8-methyl-3-hydroxy-decanoyl-ACP => 8-methyl-trans-dec-2-enoyl-ACP + H2O | cytosol | 4.2.1.59 | - | -
8-methyl-trans-dec-2-enoyl-ACPNAD+ oxidoreductase (A-specific) | 8-methyl-trans-dec-2-enoyl-ACP + H+ + NADH => 8-methyl-decanoyl-ACP + NAD+ | cytosol | 1.3.1.9 | ACIN3137_RS20595 | -
8-methyl-decanoyl-ACPmalonyl-[acyl-carrier-protein] C-acyltransferase (decarboxylating) | 8-methyl-decanoyl-ACP + H+ + Malonyl-[acyl-carrier protein] => 10-methyl-3-oxo-dodecanoyl-ACP + acyl carrier protein + CO2 | cytosol | 2.3.1.41 | unknown gene and ACIN3137_RS05515 | -
10-methyl-3-oxo-dodecanoyl-ACPNADP+ oxidoreductase | 10-methyl-3-oxo-dodecanoyl-ACP + H+ + NADPH <=> 10-methyl-3-hydroxy-dodecanoyl-ACP + NADP+ | cytosol | 1.1.1.100 | ACIN3137_RS10295 or ACIN3137_RS22705 or ACIN3137_RS22640 or ACIN3137_RS09405 or ACIN3137_RS21915 | -
10-methyl-3-hydroxy-dodecanoyl-ACP hydro-lyase | 10-methyl-3-hydroxy-dodecanoyl-ACP => 10-methyl-trans-dodec-2-enoyl-ACP + H2O | cytosol | 4.2.1.59 | - | -
10-methyl-trans-dodec-2-enoyl-ACPNAD+ oxidoreductase (A-specific) | 10-methyl-trans-dodec-2-enoyl-ACP + H+ + NADH => 10-methyl-dodecanoyl-ACP + NAD+ | cytosol | 1.3.1.9 | ACIN3137_RS20595 | -
4-methyl-pentanoyl-ACPmalonyl-[acyl-carrier-protein] C-acyltransferase (decarboxylating) | 4-methyl-pentanoyl-ACP + H+ + Malonyl-[acyl-carrier protein] => 6-methyl-3-oxo-heptanoyl-ACP + acyl carrier protein + CO2 | cytosol | 2.3.1.41 | unknown gene and ACIN3137_RS05515 | -
6-methyl-3-oxo-heptanoyl-ACPNADP+ oxidoreductase | 6-methyl-3-oxo-heptanoyl-ACP + H+ + NADPH <=> 6-methyl-3-hydroxy-heptanoyl-ACP + NADP+ | cytosol | 1.1.1.100 | ACIN3137_RS10295 or ACIN3137_RS22705 or ACIN3137_RS22640 or ACIN3137_RS21915 or ACIN3137_RS09405 | -
3-oxoacyl-[acyl-carrier-protein] synthase (n-C6:0) | Butyryl-ACP (n-C4:0ACP) + H+ + Malonyl-[acyl-carrier protein] => 3-Oxohexanoyl-[acyl-carrier protein] + acyl carrier protein + CO2 | cytosol | 2.3.1.41 | (unknown gene and ACIN3137_RS05515) or (ACIN3137_RS22120 or ACIN3137_RS18485) | -
3-oxoacyl-[acyl-carrier-protein] reductase (n-C6:0) | 3-Oxohexanoyl-[acyl-carrier protein] + H+ + NADPH <=> (R)-3-Hydroxyhexanoyl-[acyl-carrier protein] + NADP+ | cytosol | 1.1.1.100 | ACIN3137_RS22705 or ACIN3137_RS10295 or ACIN3137_RS21915 or ACIN3137_RS09405 or ACIN3137_RS22640 | -
3-hydroxyacyl-[acyl-carrier-protein] dehydratase (n-C6:0) | (R)-3-Hydroxyhexanoyl-[acyl-carrier protein] => H2O + trans-Hex-2-enoyl-[acyl-carrier protein] | cytosol | 4.2.1.59 | - | -
enoyl-[acyl-carrier-protein] reductase (NADH) (n-C6:0) | H+ + NADH + trans-Hex-2-enoyl-[acyl-carrier protein] => Hexanoyl-ACP (n-C6:0ACP) + NAD+ | cytosol | 1.3.1.9 | ACIN3137_RS20595 | -
3-oxoacyl-[acyl-carrier-protein] synthase (n-C8:0) | H+ + Hexanoyl-ACP (n-C6:0ACP) + Malonyl-[acyl-carrier protein] => 3-Oxooctanoyl-[acyl-carrier protein] + acyl carrier protein + CO2 | cytosol | 2.3.1.41 | (unknown gene and ACIN3137_RS05515) or (ACIN3137_RS22120 or ACIN3137_RS18485) | -
3-oxoacyl-[acyl-carrier-protein] reductase (n-C8:0) | 3-Oxooctanoyl-[acyl-carrier protein] + H+ + NADPH <=> (R)-3-Hydroxyoctanoyl-[acyl-carrier protein] + NADP+ | cytosol | 1.1.1.100 | ACIN3137_RS22640 or ACIN3137_RS09405 or ACIN3137_RS21915 or ACIN3137_RS10295 or ACIN3137_RS22705 | -
3-hydroxyacyl-[acyl-carrier-protein] dehydratase (n-C8:0) | (R)-3-Hydroxyoctanoyl-[acyl-carrier protein] => H2O + trans-Oct-2-enoyl-[acyl-carrier protein] | cytosol | 4.2.1.59 | - | -
enoyl-[acyl-carrier-protein] reductase (NADH) (n-C8:0) | H+ + NADH + trans-Oct-2-enoyl-[acyl-carrier protein] => NAD+ + Octanoyl-ACP (n-C8:0ACP) | cytosol | 1.3.1.9 | ACIN3137_RS20595 | -
6-methyl-heptanoyl-ACPmalonyl-[acyl-carrier-protein] C-acyltransferase (decarboxylating) | 6-methyl-heptanoyl-ACP + H+ + Malonyl-[acyl-carrier protein] => 8-methyl-3-oxo-nonanoyl-ACP + acyl carrier protein + CO2 | cytosol | 2.3.1.41 | unknown gene and ACIN3137_RS05515 | -
8-methyl-3-oxo-nonanoyl-ACPNADP+ oxidoreductase | 8-methyl-3-oxo-nonanoyl-ACP + H+ + NADPH <=> 8-methyl-3-hydroxy-nonanoyl-ACP + NADP+ | cytosol | 1.1.1.100 | ACIN3137_RS22705 or ACIN3137_RS10295 or ACIN3137_RS21915 or ACIN3137_RS09405 or ACIN3137_RS22640 | -
8-methyl-nonanoyl-ACPmalonyl-[acyl-carrier-protein] C-acyltransferase (decarboxylating) | 8-methyl-nonanoyl-ACP + H+ + Malonyl-[acyl-carrier protein] => 10-methyl-3-oxo-undecanoyl-ACP + acyl carrier protein + CO2 | cytosol | 2.3.1.41 | ACIN3137_RS05515 and unknown gene | -
10-methyl-3-oxo-undecanoyl-ACPNADP+ oxidoreductase | 10-methyl-3-oxo-undecanoyl-ACP + H+ + NADPH <=> 10-methyl-3-hydroxy-undecanoyl-ACP + NADP+ | cytosol | 1.1.1.100 | ACIN3137_RS22640 or ACIN3137_RS09405 or ACIN3137_RS21915 or ACIN3137_RS10295 or ACIN3137_RS22705 | -
beta-ketoacyl-ACP synthase | Acetyl-ACP + H+ + Malonyl-[acyl-carrier protein] => acyl carrier protein + Acetoacetyl-ACP + CO2 | cytosol | 2.3.1.41 | (unknown gene and ACIN3137_RS05515) or (ACIN3137_RS18485 or ACIN3137_RS22120) | -
3-oxoacyl-[acyl-carrier-protein] reductase (n-C4:0) | Acetoacetyl-ACP + H+ + NADPH <=> (3R)-3-Hydroxyacyl-[acyl-carrier protein] + NADP+ | cytosol | 1.1.1.100 | ACIN3137_RS10295 or ACIN3137_RS22705 or ACIN3137_RS22640 or ACIN3137_RS09405 or ACIN3137_RS21915 | -
3-hydroxyacyl-[acyl-carrier-protein] dehydratase (n-C4:0) | (3R)-3-Hydroxyacyl-[acyl-carrier protein] => But-2-enoyl-[acyl-carrier protein] + H2O | cytosol | 4.2.1.59 | - | -
enoyl-[acyl-carrier-protein] reductase (NADH) (n-C4:0) | But-2-enoyl-[acyl-carrier protein] + H+ + NADH => Butyryl-ACP (n-C4:0ACP) + NAD+ | cytosol | 1.3.1.9 | ACIN3137_RS20595 | -
12-methyl-trans-tridec-2-enoyl-ACPNAD+ oxidoreductase (A-specific) | 12-methyl-trans-tridec-2-enoyl-ACP + H+ + NADH => 12-methyl-tridecanoyl-ACP + NAD+ | cytosol | 1.3.1.9 | ACIN3137_RS20595 | -
14-methyl-trans-pentadec-2-enoyl-ACPNAD+ oxidoreductase (A-specific) | 14-methyl-trans-pentadec-2-enoyl-ACP + H+ + NADH => 14-methyl-pentadecanoyl-ACP + NAD+ | cytosol | 1.3.1.9 | ACIN3137_RS20595 | -
enoyl-[acyl-carrier-protein] reductase (NADH) (n-C16:0) | H+ + NADH + trans-Hexadec-2-enoyl-[acyl-carrier protein] => NAD+ + Palmitoyl-ACP (n-C16:0ACP) | cytosol | 1.3.1.9 | ACIN3137_RS20595 | -
4-methyl-trans-pent-2-enoyl-ACPNAD+ oxidoreductase (A-specific) | 4-methyl-trans-pent-2-enoyl-ACP + H+ + NADH => 4-methyl-pentanoyl-ACP + NAD+ | cytosol | 1.3.1.9 | ACIN3137_RS20595 | -
6-methyl-trans-hept-2-enoyl-ACPNAD+ oxidoreductase (A-specific) | 6-methyl-trans-hept-2-enoyl-ACP + H+ + NADH => 6-methyl-heptanoyl-ACP + NAD+ | cytosol | 1.3.1.9 | ACIN3137_RS20595 | -
8-methyl-trans-non-2-enoyl-ACPNAD+ oxidoreductase (A-specific) | 8-methyl-trans-non-2-enoyl-ACP + H+ + NADH => 8-methyl-nonanoyl-ACP + NAD+ | cytosol | 1.3.1.9 | ACIN3137_RS20595 | -
3-hydroxyacyl-CoA dehydratase (3-hydroxyisobutyryl-CoA) | 2-Methylprop-2-enoyl-CoA + H2O => (S)-3-Hydroxyisobutyryl-CoA | cytosol | 4.2.1.17 | ACIN3137_RS20945 or ACIN3137_RS13150 or ACIN3137_RS22575 or ACIN3137_RS18580 or ACIN3137_RS19565 or ACIN3137_RS06605 | -
2-Methylprop-2-enoyl-CoA (2-Methylbut-2-enoyl-CoA) | 2-methylcrotonoyl-CoA(4-) + H2O <=> (2S,3S)-3-hydroxy-2-methylbutanoyl-CoA(4-) | cytosol | 4.2.1.17 | (ACIN3137_RS19565 or ACIN3137_RS06605 or ACIN3137_RS18580 or ACIN3137_RS22575 or ACIN3137_RS20945 or ACIN3137_RS13150) or ACIN3137_RS14880 | -
3-hydroxyacyl-CoA dehydrogenase (2-Methylacetoacetyl-CoA) | (2S,3S)-3-hydroxy-2-methylbutanoyl-CoA(4-) + NAD+ <=> 2-methylacetoacetyl-CoA(4-) + H+ + NADH | cytosol | 1.1.1.35 | (ACIN3137_RS14880 or ACIN3137_RS19565 or ACIN3137_RS05975 or ACIN3137_RS06630 or ACIN3137_RS10765) and ACIN3137_RS14880 | -
Fatty-Acid- Coenzyme A Ligase (Tetradecanoate) | ATP + CoA + tetradecanoate (n-C14:0) => AMP + Diphosphate + Tetradecanoyl-CoA (n-C14:0CoA) | cytosol | 6.2.1.3 | ACIN3137_RS06730 or ACIN3137_RS19090 or ACIN3137_RS20025 | -
C160 Fatty Acid Activation | ATP + CoA + Hexadecanoate (n-C16:0) => AMP + Palmitoyl-CoA (n-C16:0CoA) + Diphosphate | cytosol | 6.2.1.3 | ACIN3137_RS19090 or ACIN3137_RS06730 or ACIN3137_RS20025 | -
Fatty-Acid- Coenzyme A Ligase (Hexadecenoate) | ATP + CoA + Hexadecenoate (n-C16:1) <=> AMP + Hexadecenoyl-CoA (n-C16:1CoA) + Diphosphate | cytosol | - | ACIN3137_RS20025 or ACIN3137_RS19090 or ACIN3137_RS06730 | -
C180 Fatty Acid Activation | ATP + CoA + octadecanoate (n-C18:0) => AMP + Diphosphate + Stearoyl-CoA (n-C18:0CoA) | cytosol | 6.2.1.3 | ACIN3137_RS20025 or ACIN3137_RS19090 or ACIN3137_RS06730 | -
C181 Fatty Acid Activation | ATP + CoA + octadecenoate (n-C18:1) => AMP + Octadecenoyl-CoA (n-C18:1CoA) + Diphosphate | cytosol | 6.2.1.3 | ACIN3137_RS06730 or ACIN3137_RS19090 or ACIN3137_RS20025 | -
fatty-acid--CoA ligase (ANTEISO15) | ATP + CoA + Fatty acid (Anteiso-C15:0) <=> fa4coa,Anteiso-C15:0 CoA Anteisopentadecanoyl-CoA + AMP + Diphosphate | cytosol | 6.2.1.3 | ACIN3137_RS20025 or ACIN3137_RS06730 or ACIN3137_RS19090 | -
fatty-acid--CoA ligase (ANTEISO17) | ATP + CoA + Fatty acid (Anteiso-C17:0) <=> fa12coa,Anteiso-C17:0 CoA Anteisoheptadecanoyl-CoA + AMP + Diphosphate | cytosol | 6.2.1.3 | ACIN3137_RS19090 or ACIN3137_RS06730 or ACIN3137_RS20025 | -
fatty-acid--CoA ligase (ISO14) | ATP + CoA + Fatty acid (Iso-C14:0) <=> AMP + fa1coa,Iso-C14:0 CoA Isotetradecanoyl-CoA + Diphosphate | cytosol | 6.2.1.3 | ACIN3137_RS19090 or ACIN3137_RS06730 or ACIN3137_RS20025 | -
fatty-acid--CoA ligase (ISO15) | ATP + CoA + Fatty acid (Iso-C15:0) <=> AMP + fa3coa,Iso-C15:0 CoA Isopentadecanoyl-CoA + Diphosphate | cytosol | 6.2.1.3 | ACIN3137_RS20025 or ACIN3137_RS19090 or ACIN3137_RS06730 | -
fatty-acid--CoA ligase (ISO16) | ATP + CoA + Fatty acid (iso-C16:0) <=> AMP + fa6coa,Iso-C16:0 CoA Isohexadecanoyl-CoA + Diphosphate | cytosol | 6.2.1.3 | ACIN3137_RS19090 or ACIN3137_RS06730 or ACIN3137_RS20025 | -
fatty-acid--CoA ligase (ISO17) | ATP + CoA + Fatty acid (Iso-C17:0) <=> AMP + fa11coa, Iso-C17:0 CoA Isoheptadecanoyl-CoA + Diphosphate | cytosol | 6.2.1.3 | ACIN3137_RS06730 or ACIN3137_RS19090 or ACIN3137_RS20025 | -
3-hydroxyacyl-CoA dehydrogenase (acetoacetyl-CoA) | Acetoacetyl-CoA + H+ + NADH <=> (S)-3-hydroxybutanoyl-CoA(4-) + NAD+ | cytosol | 1.1.1.35 | ACIN3137_RS14880 and (ACIN3137_RS05975 or ACIN3137_RS14880 or ACIN3137_RS19565 or ACIN3137_RS10765 or ACIN3137_RS06630) | -
3-hydroxyacyl-CoA dehydratase (3-hydroxybutanoyl-CoA) | (S)-3-hydroxybutanoyl-CoA(4-) <=> crotonoyl-CoA(4-) + H2O | cytosol | 4.2.1.17 | ACIN3137_RS06605 or ACIN3137_RS19565 or ACIN3137_RS18580 or ACIN3137_RS22575 or ACIN3137_RS20945 or ACIN3137_RS13150 | -
3-hydroxyacyl-CoA dehydrogenase (3-oxohexanoyl-CoA) | 3-Oxohexanoyl-CoA + H+ + NADH <=> (S)-3-Hydroxyhexanoyl-CoA + NAD+ | cytosol | 1.1.1.35 | ACIN3137_RS14880 and (ACIN3137_RS05975 or ACIN3137_RS14880 or ACIN3137_RS19565 or ACIN3137_RS10765 or ACIN3137_RS06630) | -
3-hydroxyacyl-CoA dehydrogenase (3-oxooctanoyl-CoA) | 3-Oxooctanoyl-CoA + H+ + NADH <=> (S)-3-Hydroxyoctanoyl-CoA + NAD+ | cytosol | 1.1.1.35 | ACIN3137_RS14880 and (ACIN3137_RS05975 or ACIN3137_RS19565 or ACIN3137_RS14880 or ACIN3137_RS10765 or ACIN3137_RS06630) | -
3-hydroxyacyl-CoA dehydratase (3-hydroxyoctanoyl-CoA) | (S)-3-Hydroxyoctanoyl-CoA <=> H2O + trans-Oct-2-enoyl-CoA | cytosol | 4.2.1.17 | ACIN3137_RS22575 or ACIN3137_RS13150 or ACIN3137_RS20945 or ACIN3137_RS19565 or ACIN3137_RS06605 or ACIN3137_RS18580 | -
acyl-CoA dehydrogenase (octanoyl-CoA), reversed | H+ + NADH + trans-Oct-2-enoyl-CoA => NAD+ + Octanoyl-CoA (n-C8:0CoA) | cytosol | 1.3.8.7, 1.3.8.8 | ACIN3137_RS09470 or ACIN3137_RS15850 or ACIN3137_RS11660 or ACIN3137_RS11390 or ACIN3137_RS15620 | -
3-hydroxyacyl-CoA dehydrogenase (3-oxodecanoyl-CoA) | 3-Oxodecanoyl-CoA + H+ + NADH <=> (S)-3-Hydroxydecanoyl-CoA + NAD+ | cytosol | 1.1.1.35 | (ACIN3137_RS05975 or ACIN3137_RS19565 or ACIN3137_RS14880 or ACIN3137_RS10765 or ACIN3137_RS06630) and ACIN3137_RS14880 | -
3-hydroxyacyl-CoA dehydratase (3-hydroxydecanoyl-CoA) | (S)-3-Hydroxydecanoyl-CoA <=> trans-Dec-2-enoyl-CoA + H2O | cytosol | 4.2.1.17 | ACIN3137_RS20945 or ACIN3137_RS13150 or ACIN3137_RS22575 or ACIN3137_RS18580 or ACIN3137_RS19565 or ACIN3137_RS06605 | -
acyl-CoA dehydrogenase (decanoyl-CoA), reversed | trans-Dec-2-enoyl-CoA + H+ + NADH => Decanoyl-CoA (n-C10:0CoA) + NAD+ | cytosol | 1.3.8.7, 1.3.8.8 | ACIN3137_RS15850 or ACIN3137_RS11660 or ACIN3137_RS09470 or ACIN3137_RS15620 or ACIN3137_RS11390 | -
3-hydroxyacyl-CoA dehydrogenase (3-oxododecanoyl-CoA) | 3-Oxododecanoyl-CoA + H+ + NADH <=> (S)-3-Hydroxydodecanoyl-CoA + NAD+ | cytosol | 1.1.1.35 | ACIN3137_RS14880 and (ACIN3137_RS19565 or ACIN3137_RS14880 or ACIN3137_RS05975 or ACIN3137_RS06630 or ACIN3137_RS10765) | -
3-hydroxyacyl-CoA dehydratase (3-hydroxydodecanoyl-CoA) | (S)-3-Hydroxydodecanoyl-CoA <=> trans-Dodec-2-enoyl-CoA + H2O | cytosol | 4.2.1.17 | ACIN3137_RS22575 or ACIN3137_RS20945 or ACIN3137_RS13150 or ACIN3137_RS06605 or ACIN3137_RS19565 or ACIN3137_RS18580 | -
acyl-CoA dehydrogenase (dodecanoyl-CoA), reversed | trans-Dodec-2-enoyl-CoA + H+ + NADH => Dodecanoyl-CoA (n-C12:0CoA) + NAD+ | cytosol | 1.3.8.7, 1.3.8.8 | ACIN3137_RS09470 or ACIN3137_RS15850 or ACIN3137_RS11660 or ACIN3137_RS15620 or ACIN3137_RS11390 | -
3-hydroxyacyl-CoA dehydrogenase (3-oxotetradecanoyl-CoA) | 3-Oxotetradecanoyl-CoA + H+ + NADH <=> (S)-3-Hydroxytetradecanoyl-CoA + NAD+ | cytosol | 1.1.1.35 | (ACIN3137_RS14880 or ACIN3137_RS19565 or ACIN3137_RS05975 or ACIN3137_RS06630 or ACIN3137_RS10765) and ACIN3137_RS14880 | -
3-hydroxyacyl-CoA dehydratase (3-hydroxytetradecanoyl-CoA) | (S)-3-Hydroxytetradecanoyl-CoA <=> H2O + trans-Tetradec-2-enoyl-CoA | cytosol | 4.2.1.17 | ACIN3137_RS19565 or ACIN3137_RS06605 or ACIN3137_RS18580 or ACIN3137_RS22575 or ACIN3137_RS20945 or ACIN3137_RS13150 | -
acyl-CoA dehydrogenase (tetradecanoyl-CoA), reversed | H+ + NADH + trans-Tetradec-2-enoyl-CoA => NAD+ + Tetradecanoyl-CoA (n-C14:0CoA) | cytosol | 1.3.8.7, 1.3.8.8 | ACIN3137_RS09470 or ACIN3137_RS15850 or ACIN3137_RS11660 or ACIN3137_RS11390 or ACIN3137_RS15620 | -
3-hydroxyacyl-CoA dehydrogenase (3-oxohexadecanoyl-CoA) | 3-oxopalmitoyl-CoA(4-) + H+ + NADH <=> (S)-3-Hydroxyhexadecanoyl-CoA + NAD+ | cytosol | 1.1.1.35 | (ACIN3137_RS06630 or ACIN3137_RS10765 or ACIN3137_RS19565 or ACIN3137_RS14880 or ACIN3137_RS05975) and ACIN3137_RS14880 | -
3-hydroxyacyl-CoA dehydratase (3-hydroxyhexadecanoyl-CoA) | (S)-3-Hydroxyhexadecanoyl-CoA <=> H2O + trans-Hexadec-2-enoyl-CoA | cytosol | 4.2.1.17 | ACIN3137_RS13150 or ACIN3137_RS20945 or ACIN3137_RS22575 or ACIN3137_RS18580 or ACIN3137_RS06605 or ACIN3137_RS19565 | -
acyl-CoA dehydrogenase (hexadecanoyl-CoA), irreversible | H+ + trans-Hexadec-2-enoyl-CoA + NADH => NAD+ + Palmitoyl-CoA (n-C16:0CoA) | cytosol | 1.3.8.7, 1.3.8.8 | ACIN3137_RS15850 or ACIN3137_RS11660 or ACIN3137_RS09470 or ACIN3137_RS15620 or ACIN3137_RS11390 | -
3-hydroxyadipyl-CoA dehydrogenase (NADH) | (3S)-3-Hydroxyadipyl-CoA + NAD+ => H+ + NADH + 3-Oxoadipyl-CoA | cytosol | 1.1.1.35 | ACIN3137_RS14880 and (ACIN3137_RS19565 or ACIN3137_RS14880 or ACIN3137_RS05975 or ACIN3137_RS06630 or ACIN3137_RS10765) | -